One subsystem of Diaphorobacter-nitroreducens (paromita98/RECONSTRUCTION-OF-GENOME-SCALE-METABOLIC-MODEL), a genome-scale metabolic model of Diaphorobacter nitroreducens: 20 reactions and 3 genes.

- H2O + H+ + Adenosine → NH3 + Inosine in the cytosol. Adenosine aminohydrolase (EC 3.5.4.4), no gene assigned.
- Phosphate + Inosine ⇌ Ribose 1-phosphate + HYXN in the cytosol. inosine:phosphate alpha-D-ribosyltransferase (EC 2.4.2.1), encoded by NZ_CP016278_1_1260045_1259230 or NZ_CP016278_1_556002_555688.
- PRPP + HYXN → PPi + H+ + IMP in the cytosol. IMP:diphosphate phospho-D-ribosyltransferase (EC 2.4.2.8), no gene assigned.
- Phosphate + Deoxyinosine ⇌ HYXN + deoxyribose-1-phosphate in the cytosol. Deoxyinosine:orthophosphate ribosyltransferase (EC 2.4.2.1), encoded by NZ_CP016278_1_1260045_1259230 or NZ_CP016278_1_556002_555688.
- Phosphate + Deoxyguanosine ⇌ Guanine + deoxyribose-1-phosphate in the cytosol. Deoxyguanosine:orthophosphate ribosyltransferase (EC 2.4.2.1), encoded by NZ_CP016278_1_1260045_1259230 or NZ_CP016278_1_556002_555688.
- PRPP + Guanine → PPi + H+ + GMP in the cytosol. GMP:diphosphate 5-phospho-alpha-D-ribosyltransferase (EC 2.4.2.7), encoded by NZ_CP016278_1_3253742_3253203.
- Phosphate + Guanosine ⇌ Ribose 1-phosphate + Guanine in the cytosol. guanosine:phosphate alpha-D-ribosyltransferase (EC 2.4.2.1), encoded by NZ_CP016278_1_1260045_1259230 or NZ_CP016278_1_556002_555688.
- Phosphate + Adenosine ⇌ Adenine + Ribose 1-phosphate in the cytosol. Adenosine:phosphate alpha-D-ribosyltransferase (EC 2.4.2.1), encoded by NZ_CP016278_1_1260045_1259230 or NZ_CP016278_1_556002_555688.
- Adenine + PRPP → PPi + H+ + AMP in the cytosol. AMP:diphosphate phospho-D-ribosyltransferase (EC 2.4.2.7), encoded by NZ_CP016278_1_3253742_3253203.
- Phosphate + Deoxyadenosine ⇌ Adenine + deoxyribose-1-phosphate in the cytosol. Deoxyadenosine:orthophosphate ribosyltransferase (EC 2.4.2.1), encoded by NZ_CP016278_1_1260045_1259230 or NZ_CP016278_1_556002_555688.
- Phosphate + Deoxyuridine ⇌ Uracil + deoxyribose-1-phosphate in the cytosol. deoxyuridine:orthophosphate 2-deoxy-D-ribosyltransferase (EC 2.4.2.1), encoded by NZ_CP016278_1_1260045_1259230 or NZ_CP016278_1_556002_555688.
- Phosphate + Nebularine ⇌ Ribose 1-phosphate + Purine in the cytosol. purine-nucleoside:phosphate ribosyltransferase (EC 2.4.2.1), encoded by NZ_CP016278_1_1260045_1259230 or NZ_CP016278_1_556002_555688.
- Phosphate + N-Ribosylnicotinamide → H+ + Nicotinamide + Ribose 1-phosphate in the cytosol. N-Ribosylnicotinamide:orthophosphate ribosyltransferase (EC 2.4.2.1), encoded by NZ_CP016278_1_1260045_1259230 or NZ_CP016278_1_556002_555688.
- Phosphate + Nicotinate D-ribonucleoside → H+ + Ribose 1-phosphate + Niacin in the cytosol. Nicotinate D-ribonucleoside:orthophosphate ribosyltransferase (EC 2.4.2.1), encoded by NZ_CP016278_1_1260045_1259230 or NZ_CP016278_1_556002_555688.
- Phosphate + Xanthosine → Ribose 1-phosphate + XAN in the cytosol. Xanthosine:orthophosphate ribosyltransferase (EC 2.4.2.1), encoded by NZ_CP016278_1_1260045_1259230 or NZ_CP016278_1_556002_555688.
- PRPP + XAN → PPi + H+ + XMP in the cytosol. XMP:pyrophosphate phosphoribosyltransferase (EC 2.4.2.8), no gene assigned.
- H2O + H+ + Deoxyadenosine → NH3 + Deoxyinosine in the cytosol. Deoxyadenosine aminohydrolase (EC 3.5.4.4), no gene assigned.
- PRPP + Mercaptopurine ⇌ PPi + 6-Thioinosine 5'-monophosphate in the cytosol. 6-thioinosine 5'-monophosphate:diphosphate phospho-D-ribosyltransferase (EC 2.4.2.8), no gene assigned.
- PRPP + 6-Methylmercaptopurine → PPi + 6-Methylthioinosine-5'-monophosphate in the cytosol. 6-methylthiopurine 5'-monophosphate ribonucleotide:diphosphate phospho-D-ribosyltransferase (EC 2.4.2.8), no gene assigned.
- PRPP + Thioguanine ⇌ PPi + 6-Thioguanosine monophosphate in the cytosol. 6-thioguanosine monophosphate:diphosphate phospho-D-ribosyltransferase (EC 2.4.2.8), no gene assigned.

Subsystem: adenine and adenosine salvage III